modelPP_Amylase (edkerk/pcSecYeastSpecies): Reactions with no subsystem (part 83 of 129)
Organism: Komagataella phaffii GS115
18092 reactions and 849 genes.

14646. PAS chr4 0450 M9 GPImisfoldII (PAS_chr4_0450_ERAD5B)
   PAS_chr4_0450_M9_misf_G3 -> PAS_chr4_0450_M9_misf_G4  (endoplasmic reticulum)

14647. PAS chr4 0450 M9 sec Ubc6p Ubc7p Hrd1p Hrd3p Der1p complex (PAS_chr4_0450_ERADM_sec_Ubc6p_Ubc7p_Hrd1p_Hrd3p_Der1p_complex)
   PAS_chr4_0450_M9_misf_G4 -> PAS_chr4_0450_M9_misf_G5  (endoplasmic reticulum)

14648. PAS chr4 0450 M9 ERADM2 sec Ubc6p Ubc7p Doa10p complex (PAS_chr4_0450_ERADM2_sec_Ubc6p_Ubc7p_Doa10p_complex)
   PAS_chr4_0450_M9_misf_G4 -> PAS_chr4_0450_M9_misf_G5  (endoplasmic reticulum)

14649. PAS chr4 0450 M9 cycle accumulation (PAS_chr4_0450_cycle_accumulation)
   PAS_chr4_0450_M9_misf -> PAS_chr4_0450_M9_misf2  (endoplasmic reticulum)

14650. PAS chr4 0450 M9 cycle accumulation sec acc kar2p complex (PAS_chr4_0450_cycle_accumulation_sec_acc_Kar2p_complex)
   160 ATP + 160 H2O + PAS_chr4_0450_M9_misf2 -> 160 ADP + 160 Phosphate + 160 H+ + PAS_chr4_0450_M9_misfolding_acc  (endoplasmic reticulum)

14651. PAS_chr4_0451_Post_translation_PSTA_sec_RAC_complex
   PAS_chr4_0451_peptide -> PAS_chr4_0451_translocate_1  (cytoplasm)

14652. PAS_chr4_0451_Post_translation_PSTA_sec_Ssa1_Ydj1_Snl1_complex
   H2O + ATP + PAS_chr4_0451_translocate_1 -> H+ + Phosphate + ADP + PAS_chr4_0451_translocate_2  (cytoplasm)

14653. PAS_chr4_0451_Post_translation_PSTA_sec_SEC61SEC63C_complex
   PAS_chr4_0451_translocate_2 -> PAS_chr4_0451_translocate_3  (cytoplasm)

14654. PAS_chr4_0451_ERNG_NG_OSTC_complex ER N-glycosylation (PAS_chr4_0451_ERNG_NG_sec_OSTC_complex)
   (Glc)3(GlcNAc)2(Man)9(PP-Dol)1 + PAS_chr4_0451 -> Dolichyl phosphate + PAS_chr4_0451_G3M9  (endoplasmic reticulum)

14655. PAS_chr4_0451_ERNG_FLI_NG_Cwh41p_complex ER Glycan trimming I (PAS_chr4_0451_ERNG_FLI_NG_sec_Cwh41p_complex)
   H2O + PAS_chr4_0451_G3M9 -> D-Glucose + PAS_chr4_0451_G2M9  (endoplasmic reticulum)

14656. PAS_chr4_0451_ERNG_FLII_NG_Rot2p_complex ER Glycan trimming II (PAS_chr4_0451_ERNG_FLII_NG_sec_Rot2p_complex)
   H2O + PAS_chr4_0451_G2M9 -> D-Glucose + PAS_chr4_0451_G1M9  (endoplasmic reticulum)

14657. PAS_chr4_0451_ERNG_FLIII_NG_Rot2p_complex ER Glycan trimming III (PAS_chr4_0451_ERNG_FLIII_NG_sec_Rot2p_complex)
   H2O + PAS_chr4_0451_G1M9 -> D-Glucose + PAS_chr4_0451_M9  (endoplasmic reticulum)

14658. PAS_chr4_0451_ERNG_FLIV_NG_Mns1p_complex ER demanosylation I (PAS_chr4_0451_ERNG_FLIV_NG_sec_Mns1p_complex)
   H2O + PAS_chr4_0451_M9 -> D-Mannose + PAS_chr4_0451_M8  (endoplasmic reticulum)

14659. PAS_chr4_0451_M8_COPII_TransM_ERGL1B_sec_Sec12p_Sar1p_Sec23p_Sec24p_Bet1p_Bos1p_complex Pre budding complex forming for soluble proteins (PAS_chr4_0451_COPII_TransM_ERGL1B_sec_Sec12p_Sar1p_Sec23p_Sec24p_Bet1p_Bos1p_complex)
   H2O + GTP + PAS_chr4_0451_M8 -> Phosphate + H+ + GDP + PAS_chr4_0451_M8_COP_coated  (endoplasmic reticulum)

14660. PAS_chr4_0451_M8_COPII_TransM_ERGL1B_sec_Sec12p_Sar1p_Shl23p_Lst1p_Bet1p_Bos1p_complex Pre budding complex forming for soluble proteins (PAS_chr4_0451_COPII_TransM_ERGL1B_sec_Sec12p_Sar1p_Shl23p_Lst1p_Bet1p_Bos1p_complex)
   H2O + GTP + PAS_chr4_0451_M8 -> Phosphate + H+ + GDP + PAS_chr4_0451_M8_COP_coated  (endoplasmic reticulum)

14661. PAS chr4 0451 M9 ERAD misfold sec Kar2p complex (PAS_chr4_0451_misfold_ERAD_sec_Kar2p_complex)
   16 ATP + 16 H2O + PAS_chr4_0451_M9 -> 16 ADP + 16 Phosphate + 16 H+ + PAS_chr4_0451_M9_misf  (endoplasmic reticulum)

14662. PAS chr4 0451 M9 ERAD2B (PAS_chr4_0451_ERAD2B)
   PAS_chr4_0451_M9_misf -> PAS_chr4_0451_M9_misf_G1  (endoplasmic reticulum)

14663. PAS_chr4_0451_M9_ER demanosylation_s_ERAD3A_sec_Mns1p_complex (PAS_chr4_0451_ERAD3A_sec_Mns1p_complex)
   H2O + PAS_chr4_0451_M9_misf_G1 -> D-Mannose + PAS_chr4_0451_M9_misf_G2  (endoplasmic reticulum)

14664. PAS_chr4_0451_M9_ERNG_FL_NG_Htm1p_Pdi1P complex ER demanosylation (PAS_chr4_0451_ERAD4A_sec_Mnl1p_Pdi1p_complex)
   H2O + PAS_chr4_0451_M9_misf_G2 -> D-Mannose + PAS_chr4_0451_M9_misf_G3  (endoplasmic reticulum)

14665. PAS chr4 0451 M9 GPImisfoldII (PAS_chr4_0451_ERAD5B)
   PAS_chr4_0451_M9_misf_G3 -> PAS_chr4_0451_M9_misf_G4  (endoplasmic reticulum)

14666. PAS chr4 0451 M9 sec Ubc6p Ubc7p Hrd1p Hrd3p Der1p complex (PAS_chr4_0451_ERADM_sec_Ubc6p_Ubc7p_Hrd1p_Hrd3p_Der1p_complex)
   PAS_chr4_0451_M9_misf_G4 -> PAS_chr4_0451_M9_misf_G5  (endoplasmic reticulum)

14667. PAS chr4 0451 M9 ERADM2 sec Ubc6p Ubc7p Doa10p complex (PAS_chr4_0451_ERADM2_sec_Ubc6p_Ubc7p_Doa10p_complex)
   PAS_chr4_0451_M9_misf_G4 -> PAS_chr4_0451_M9_misf_G5  (endoplasmic reticulum)

14668. PAS chr4 0451 M9 cycle accumulation (PAS_chr4_0451_cycle_accumulation)
   PAS_chr4_0451_M9_misf -> PAS_chr4_0451_M9_misf2  (endoplasmic reticulum)

14669. PAS chr4 0451 M9 cycle accumulation sec acc kar2p complex (PAS_chr4_0451_cycle_accumulation_sec_acc_Kar2p_complex)
   160 ATP + 160 H2O + PAS_chr4_0451_M9_misf2 -> 160 ADP + 160 Phosphate + 160 H+ + PAS_chr4_0451_M9_misfolding_acc  (endoplasmic reticulum)

14670. PAS_chr4_0465_Post_translation_PSTA_sec_RAC_complex
   PAS_chr4_0465_peptide -> PAS_chr4_0465_translocate_1  (cytoplasm)

14671. PAS_chr4_0465_Post_translation_PSTA_sec_Ssa1_Ydj1_Snl1_complex
   H2O + ATP + PAS_chr4_0465_translocate_1 -> H+ + Phosphate + ADP + PAS_chr4_0465_translocate_2  (cytoplasm)

14672. PAS_chr4_0465_Post_translation_PSTA_sec_SEC61SEC63C_complex
   PAS_chr4_0465_translocate_2 -> PAS_chr4_0465_translocate_3  (cytoplasm)

14673. PAS_chr4_0465_ERNG_NG_OSTC_complex ER N-glycosylation (PAS_chr4_0465_ERNG_NG_sec_OSTC_complex)
   2 (Glc)3(GlcNAc)2(Man)9(PP-Dol)1 + PAS_chr4_0465 -> 2 Dolichyl phosphate + PAS_chr4_0465_G3M9  (endoplasmic reticulum)

14674. PAS_chr4_0465_ERNG_FLI_NG_Cwh41p_complex ER Glycan trimming I (PAS_chr4_0465_ERNG_FLI_NG_sec_Cwh41p_complex)
   2 H2O + PAS_chr4_0465_G3M9 -> 2 D-Glucose + PAS_chr4_0465_G2M9  (endoplasmic reticulum)

14675. PAS_chr4_0465_ERNG_FLII_NG_Rot2p_complex ER Glycan trimming II (PAS_chr4_0465_ERNG_FLII_NG_sec_Rot2p_complex)
   2 H2O + PAS_chr4_0465_G2M9 -> 2 D-Glucose + PAS_chr4_0465_G1M9  (endoplasmic reticulum)

14676. PAS_chr4_0465_ERNG_FLIII_NG_Rot2p_complex ER Glycan trimming III (PAS_chr4_0465_ERNG_FLIII_NG_sec_Rot2p_complex)
   2 H2O + PAS_chr4_0465_G1M9 -> 2 D-Glucose + PAS_chr4_0465_M9  (endoplasmic reticulum)

14677. PAS_chr4_0465_ERNG_FLIV_NG_Mns1p_complex ER demanosylation I (PAS_chr4_0465_ERNG_FLIV_NG_sec_Mns1p_complex)
   2 H2O + PAS_chr4_0465_M9 -> 2 D-Mannose + PAS_chr4_0465_M8  (endoplasmic reticulum)

14678. PAS_chr4_0465_M8_COPII_TransM_ERGL1B_sec_Sec12p_Sar1p_Sec23p_Sec24p_Bet1p_Bos1p_complex Pre budding complex forming for soluble proteins (PAS_chr4_0465_COPII_TransM_ERGL1B_sec_Sec12p_Sar1p_Sec23p_Sec24p_Bet1p_Bos1p_complex)
   H2O + GTP + PAS_chr4_0465_M8 -> Phosphate + H+ + GDP + PAS_chr4_0465_M8_COP_coated  (endoplasmic reticulum)

14679. PAS_chr4_0465_M8_COPII_TransM_ERGL1B_sec_Sec12p_Sar1p_Shl23p_Lst1p_Bet1p_Bos1p_complex Pre budding complex forming for soluble proteins (PAS_chr4_0465_COPII_TransM_ERGL1B_sec_Sec12p_Sar1p_Shl23p_Lst1p_Bet1p_Bos1p_complex)
   H2O + GTP + PAS_chr4_0465_M8 -> Phosphate + H+ + GDP + PAS_chr4_0465_M8_COP_coated  (endoplasmic reticulum)

14680. PAS chr4 0465 M9 ERAD misfold sec Kar2p complex (PAS_chr4_0465_misfold_ERAD_sec_Kar2p_complex)
   12 ATP + 12 H2O + PAS_chr4_0465_M9 -> 12 ADP + 12 Phosphate + 12 H+ + PAS_chr4_0465_M9_misf  (endoplasmic reticulum)

14681. PAS chr4 0465 M9 ERAD2B (PAS_chr4_0465_ERAD2B)
   PAS_chr4_0465_M9_misf -> PAS_chr4_0465_M9_misf_G1  (endoplasmic reticulum)

14682. PAS_chr4_0465_M9_ER demanosylation_s_ERAD3A_sec_Mns1p_complex (PAS_chr4_0465_ERAD3A_sec_Mns1p_complex)
   2 H2O + PAS_chr4_0465_M9_misf_G1 -> 2 D-Mannose + PAS_chr4_0465_M9_misf_G2  (endoplasmic reticulum)

14683. PAS_chr4_0465_M9_ERNG_FL_NG_Htm1p_Pdi1P complex ER demanosylation (PAS_chr4_0465_ERAD4A_sec_Mnl1p_Pdi1p_complex)
   2 H2O + PAS_chr4_0465_M9_misf_G2 -> 2 D-Mannose + PAS_chr4_0465_M9_misf_G3  (endoplasmic reticulum)

14684. PAS chr4 0465 M9 GPImisfoldII (PAS_chr4_0465_ERAD5B)
   PAS_chr4_0465_M9_misf_G3 -> PAS_chr4_0465_M9_misf_G4  (endoplasmic reticulum)

14685. PAS chr4 0465 M9 sec Ubc6p Ubc7p Hrd1p Hrd3p Der1p complex (PAS_chr4_0465_ERADM_sec_Ubc6p_Ubc7p_Hrd1p_Hrd3p_Der1p_complex)
   PAS_chr4_0465_M9_misf_G4 -> PAS_chr4_0465_M9_misf_G5  (endoplasmic reticulum)

14686. PAS chr4 0465 M9 ERADM2 sec Ubc6p Ubc7p Doa10p complex (PAS_chr4_0465_ERADM2_sec_Ubc6p_Ubc7p_Doa10p_complex)
   PAS_chr4_0465_M9_misf_G4 -> PAS_chr4_0465_M9_misf_G5  (endoplasmic reticulum)

14687. PAS chr4 0465 M9 cycle accumulation (PAS_chr4_0465_cycle_accumulation)
   PAS_chr4_0465_M9_misf -> PAS_chr4_0465_M9_misf2  (endoplasmic reticulum)

14688. PAS chr4 0465 M9 cycle accumulation sec acc kar2p complex (PAS_chr4_0465_cycle_accumulation_sec_acc_Kar2p_complex)
   120 ATP + 120 H2O + PAS_chr4_0465_M9_misf2 -> 120 ADP + 120 Phosphate + 120 H+ + PAS_chr4_0465_M9_misfolding_acc  (endoplasmic reticulum)

14689. PAS_chr4_0470 folding into c (PAS_chr4_0470_folding_c)
   PAS_chr4_0470_peptide -> PAS_chr4_0470_folding  (cytoplasm)

14690. PAS_chr4_0470 Misfolding (PAS_chr4_0470_misfold_c)
   PAS_chr4_0470_folding -> PAS_chr4_0470_misfolding  (cytoplasm)

14691. PAS_chr4_0470 Misfolding (PAS_chr4_0470_degradation_misfolding_c)
   PAS_chr4_0470_misfolding -> PAS_chr4_0470_subunit  (cytoplasm)

14692. r_PAS_chr4_0470_subunit_degradation
   674 H2O + 674 ATP + PAS_chr4_0470_subunit -> 674 H+ + 674 Phosphate + 21 L-Glutamine + 31 L-Glutamate + 674 ADP + 9 L-Methionine + 36 L-Serine + 45 L-Alanine + 22 L-Aspartate + 37 Glycine + 25 L-Asparagine + 15 L-Arginine + 5 L-Tryptophan + 26 L-Phenylalanine + 37 L-Lysine + 10 L-Tyrosine + 35 L-Threonine + 7 L-Cysteine + 36 L-Leucine + 8 L-Histidine + 46 L-Valine + 32 L-Proline + 37 L-Isoleucine  (cytoplasm)

14693. PAS_chr4_0471_Post_translation_PSTA_sec_RAC_complex
   PAS_chr4_0471_peptide -> PAS_chr4_0471_translocate_1  (cytoplasm)

14694. PAS_chr4_0471_Post_translation_PSTA_sec_Ssa1_Ydj1_Snl1_complex
   H2O + ATP + PAS_chr4_0471_translocate_1 -> H+ + Phosphate + ADP + PAS_chr4_0471_translocate_2  (cytoplasm)

14695. PAS_chr4_0471_Post_translation_PSTA_sec_SEC61SEC63C_complex
   PAS_chr4_0471_translocate_2 -> PAS_chr4_0471_translocate_3  (cytoplasm)

14696. PAS_chr4_0471_ERNG_NG_OSTC_complex ER N-glycosylation (PAS_chr4_0471_ERNG_NG_sec_OSTC_complex)
   (Glc)3(GlcNAc)2(Man)9(PP-Dol)1 + PAS_chr4_0471 -> Dolichyl phosphate + PAS_chr4_0471_G3M9  (endoplasmic reticulum)

14697. PAS_chr4_0471_ERNG_FLI_NG_Cwh41p_complex ER Glycan trimming I (PAS_chr4_0471_ERNG_FLI_NG_sec_Cwh41p_complex)
   H2O + PAS_chr4_0471_G3M9 -> D-Glucose + PAS_chr4_0471_G2M9  (endoplasmic reticulum)

14698. PAS_chr4_0471_ERNG_FLII_NG_Rot2p_complex ER Glycan trimming II (PAS_chr4_0471_ERNG_FLII_NG_sec_Rot2p_complex)
   H2O + PAS_chr4_0471_G2M9 -> D-Glucose + PAS_chr4_0471_G1M9  (endoplasmic reticulum)

14699. PAS_chr4_0471_ERNG_FLIII_NG_Rot2p_complex ER Glycan trimming III (PAS_chr4_0471_ERNG_FLIII_NG_sec_Rot2p_complex)
   H2O + PAS_chr4_0471_G1M9 -> D-Glucose + PAS_chr4_0471_M9  (endoplasmic reticulum)

14700. PAS_chr4_0471_ERNG_FLIV_NG_Mns1p_complex ER demanosylation I (PAS_chr4_0471_ERNG_FLIV_NG_sec_Mns1p_complex)
   H2O + PAS_chr4_0471_M9 -> D-Mannose + PAS_chr4_0471_M8  (endoplasmic reticulum)

14701. PAS_chr4_0471_M8_COPII_TransM_ERGL1B_sec_Sec12p_Sar1p_Sec23p_Sec24p_Bet1p_Bos1p_complex Pre budding complex forming for soluble proteins (PAS_chr4_0471_COPII_TransM_ERGL1B_sec_Sec12p_Sar1p_Sec23p_Sec24p_Bet1p_Bos1p_complex)
   H2O + GTP + PAS_chr4_0471_M8 -> Phosphate + H+ + GDP + PAS_chr4_0471_M8_COP_coated  (endoplasmic reticulum)

14702. PAS_chr4_0471_M8_COPII_TransM_ERGL1B_sec_Sec12p_Sar1p_Shl23p_Lst1p_Bet1p_Bos1p_complex Pre budding complex forming for soluble proteins (PAS_chr4_0471_COPII_TransM_ERGL1B_sec_Sec12p_Sar1p_Shl23p_Lst1p_Bet1p_Bos1p_complex)
   H2O + GTP + PAS_chr4_0471_M8 -> Phosphate + H+ + GDP + PAS_chr4_0471_M8_COP_coated  (endoplasmic reticulum)

14703. PAS chr4 0471 M9 ERAD misfold sec Kar2p complex (PAS_chr4_0471_misfold_ERAD_sec_Kar2p_complex)
   13 ATP + 13 H2O + PAS_chr4_0471_M9 -> 13 ADP + 13 Phosphate + 13 H+ + PAS_chr4_0471_M9_misf  (endoplasmic reticulum)

14704. PAS chr4 0471 M9 ERAD2B (PAS_chr4_0471_ERAD2B)
   PAS_chr4_0471_M9_misf -> PAS_chr4_0471_M9_misf_G1  (endoplasmic reticulum)

14705. PAS_chr4_0471_M9_ER demanosylation_s_ERAD3A_sec_Mns1p_complex (PAS_chr4_0471_ERAD3A_sec_Mns1p_complex)
   H2O + PAS_chr4_0471_M9_misf_G1 -> D-Mannose + PAS_chr4_0471_M9_misf_G2  (endoplasmic reticulum)

14706. PAS_chr4_0471_M9_ERNG_FL_NG_Htm1p_Pdi1P complex ER demanosylation (PAS_chr4_0471_ERAD4A_sec_Mnl1p_Pdi1p_complex)
   H2O + PAS_chr4_0471_M9_misf_G2 -> D-Mannose + PAS_chr4_0471_M9_misf_G3  (endoplasmic reticulum)

14707. PAS chr4 0471 M9 GPImisfoldII (PAS_chr4_0471_ERAD5B)
   PAS_chr4_0471_M9_misf_G3 -> PAS_chr4_0471_M9_misf_G4  (endoplasmic reticulum)

14708. PAS chr4 0471 M9 sec Ubc6p Ubc7p Hrd1p Hrd3p Der1p complex (PAS_chr4_0471_ERADM_sec_Ubc6p_Ubc7p_Hrd1p_Hrd3p_Der1p_complex)
   PAS_chr4_0471_M9_misf_G4 -> PAS_chr4_0471_M9_misf_G5  (endoplasmic reticulum)

14709. PAS chr4 0471 M9 ERADM2 sec Ubc6p Ubc7p Doa10p complex (PAS_chr4_0471_ERADM2_sec_Ubc6p_Ubc7p_Doa10p_complex)
   PAS_chr4_0471_M9_misf_G4 -> PAS_chr4_0471_M9_misf_G5  (endoplasmic reticulum)

14710. PAS chr4 0471 M9 cycle accumulation (PAS_chr4_0471_cycle_accumulation)
   PAS_chr4_0471_M9_misf -> PAS_chr4_0471_M9_misf2  (endoplasmic reticulum)

14711. PAS chr4 0471 M9 cycle accumulation sec acc kar2p complex (PAS_chr4_0471_cycle_accumulation_sec_acc_Kar2p_complex)
   130 ATP + 130 H2O + PAS_chr4_0471_M9_misf2 -> 130 ADP + 130 Phosphate + 130 H+ + PAS_chr4_0471_M9_misfolding_acc  (endoplasmic reticulum)

14712. PAS_chr4_0478 folding into c (PAS_chr4_0478_folding_c)
   PAS_chr4_0478_peptide -> PAS_chr4_0478_folding  (cytoplasm)

14713. PAS_chr4_0478 Misfolding (PAS_chr4_0478_misfold_c)
   PAS_chr4_0478_folding -> PAS_chr4_0478_misfolding  (cytoplasm)

14714. PAS_chr4_0478 Misfolding (PAS_chr4_0478_degradation_misfolding_c)
   PAS_chr4_0478_misfolding -> PAS_chr4_0478_subunit  (cytoplasm)

14715. r_PAS_chr4_0478_subunit_degradation
   1257 H2O + 1257 ATP + PAS_chr4_0478_subunit -> 1257 H+ + 1257 Phosphate + 41 L-Glutamine + 69 L-Glutamate + 1257 ADP + 21 L-Methionine + 78 L-Serine + 22 L-Alanine + 60 L-Aspartate + 31 Glycine + 74 L-Asparagine + 40 L-Arginine + 7 L-Tryptophan + 55 L-Phenylalanine + 77 L-Lysine + 34 L-Tyrosine + 45 L-Threonine + 11 L-Cysteine + 115 L-Leucine + 21 L-Histidine + 50 L-Valine + 40 L-Proline + 77 L-Isoleucine  (cytoplasm)

14716. PAS_chr4_0488_Post_translation_PSTA_sec_RAC_complex
   PAS_chr4_0488_peptide -> PAS_chr4_0488_translocate_1  (cytoplasm)

14717. PAS_chr4_0488_Post_translation_PSTA_sec_Ssa1_Ydj1_Snl1_complex
   H2O + ATP + PAS_chr4_0488_translocate_1 -> H+ + Phosphate + ADP + PAS_chr4_0488_translocate_2  (cytoplasm)

14718. PAS_chr4_0488_Post_translation_PSTA_sec_SEC61SEC63C_complex
   PAS_chr4_0488_translocate_2 -> PAS_chr4_0488_translocate_3  (cytoplasm)

14719. PAS_chr4_0488_ERNG_NG_OSTC_complex ER N-glycosylation (PAS_chr4_0488_ERNG_NG_sec_OSTC_complex)
   (Glc)3(GlcNAc)2(Man)9(PP-Dol)1 + PAS_chr4_0488 -> Dolichyl phosphate + PAS_chr4_0488_G3M9  (endoplasmic reticulum)

14720. PAS_chr4_0488_ERNG_FLI_NG_Cwh41p_complex ER Glycan trimming I (PAS_chr4_0488_ERNG_FLI_NG_sec_Cwh41p_complex)
   H2O + PAS_chr4_0488_G3M9 -> D-Glucose + PAS_chr4_0488_G2M9  (endoplasmic reticulum)

14721. PAS_chr4_0488_ERNG_FLII_NG_Rot2p_complex ER Glycan trimming II (PAS_chr4_0488_ERNG_FLII_NG_sec_Rot2p_complex)
   H2O + PAS_chr4_0488_G2M9 -> D-Glucose + PAS_chr4_0488_G1M9  (endoplasmic reticulum)

14722. PAS_chr4_0488_ERNG_FLIII_NG_Rot2p_complex ER Glycan trimming III (PAS_chr4_0488_ERNG_FLIII_NG_sec_Rot2p_complex)
   H2O + PAS_chr4_0488_G1M9 -> D-Glucose + PAS_chr4_0488_M9  (endoplasmic reticulum)

14723. PAS_chr4_0488_ERNG_FLIV_NG_Mns1p_complex ER demanosylation I (PAS_chr4_0488_ERNG_FLIV_NG_sec_Mns1p_complex)
   H2O + PAS_chr4_0488_M9 -> D-Mannose + PAS_chr4_0488_M8  (endoplasmic reticulum)

14724. PAS_chr4_0488_M8_COPII_TransM_ERGL1B_sec_Sec12p_Sar1p_Sec23p_Sec24p_Bet1p_Bos1p_complex Pre budding complex forming for soluble proteins (PAS_chr4_0488_COPII_TransM_ERGL1B_sec_Sec12p_Sar1p_Sec23p_Sec24p_Bet1p_Bos1p_complex)
   H2O + GTP + PAS_chr4_0488_M8 -> Phosphate + H+ + GDP + PAS_chr4_0488_M8_COP_coated  (endoplasmic reticulum)

14725. PAS_chr4_0488_M8_COPII_TransM_ERGL1B_sec_Sec12p_Sar1p_Shl23p_Lst1p_Bet1p_Bos1p_complex Pre budding complex forming for soluble proteins (PAS_chr4_0488_COPII_TransM_ERGL1B_sec_Sec12p_Sar1p_Shl23p_Lst1p_Bet1p_Bos1p_complex)
   H2O + GTP + PAS_chr4_0488_M8 -> Phosphate + H+ + GDP + PAS_chr4_0488_M8_COP_coated  (endoplasmic reticulum)

14726. PAS chr4 0488 M9 ERAD misfold sec Kar2p complex (PAS_chr4_0488_misfold_ERAD_sec_Kar2p_complex)
   7 ATP + 7 H2O + PAS_chr4_0488_M9 -> 7 ADP + 7 Phosphate + 7 H+ + PAS_chr4_0488_M9_misf  (endoplasmic reticulum)

14727. PAS chr4 0488 M9 ERAD2B (PAS_chr4_0488_ERAD2B)
   PAS_chr4_0488_M9_misf -> PAS_chr4_0488_M9_misf_G1  (endoplasmic reticulum)

14728. PAS_chr4_0488_M9_ER demanosylation_s_ERAD3A_sec_Mns1p_complex (PAS_chr4_0488_ERAD3A_sec_Mns1p_complex)
   H2O + PAS_chr4_0488_M9_misf_G1 -> D-Mannose + PAS_chr4_0488_M9_misf_G2  (endoplasmic reticulum)

14729. PAS_chr4_0488_M9_ERNG_FL_NG_Htm1p_Pdi1P complex ER demanosylation (PAS_chr4_0488_ERAD4A_sec_Mnl1p_Pdi1p_complex)
   H2O + PAS_chr4_0488_M9_misf_G2 -> D-Mannose + PAS_chr4_0488_M9_misf_G3  (endoplasmic reticulum)

14730. PAS chr4 0488 M9 GPImisfoldII (PAS_chr4_0488_ERAD5B)
   PAS_chr4_0488_M9_misf_G3 -> PAS_chr4_0488_M9_misf_G4  (endoplasmic reticulum)

14731. PAS_chr4_0488_M9_Survaliancecplx formation of misfoled protein_Yos9p_Hrd3p_Hrd1p_Usa1p_Der1p (PAS_chr4_0488_ERADL_sec_Ubc6p_Ubc7p_Yos9p_Hrd1p_Hrd3p_Der1p_Usa1p_complex)
   PAS_chr4_0488_M9_misf_G4 -> PAS_chr4_0488_M9_misf_G5  (endoplasmic reticulum)

14732. PAS chr4 0488 M9 cycle accumulation (PAS_chr4_0488_cycle_accumulation)
   PAS_chr4_0488_M9_misf -> PAS_chr4_0488_M9_misf2  (endoplasmic reticulum)

14733. PAS chr4 0488 M9 cycle accumulation sec acc kar2p complex (PAS_chr4_0488_cycle_accumulation_sec_acc_Kar2p_complex)
   70 ATP + 70 H2O + PAS_chr4_0488_M9_misf2 -> 70 ADP + 70 Phosphate + 70 H+ + PAS_chr4_0488_M9_misfolding_acc  (endoplasmic reticulum)

14734. PAS_chr4_0508_Post_translation_PSTA_sec_RAC_complex
   PAS_chr4_0508_peptide -> PAS_chr4_0508_translocate_1  (cytoplasm)

14735. PAS_chr4_0508_Post_translation_PSTA_sec_Ssa1_Ydj1_Snl1_complex
   H2O + ATP + PAS_chr4_0508_translocate_1 -> H+ + Phosphate + ADP + PAS_chr4_0508_translocate_2  (cytoplasm)

14736. PAS_chr4_0508_Post_translation_PSTA_sec_SEC61SEC63C_complex
   PAS_chr4_0508_translocate_2 -> PAS_chr4_0508_translocate_3  (cytoplasm)

14737. PAS_chr4_0508_ERNG_NG_OSTC_complex ER N-glycosylation (PAS_chr4_0508_ERNG_NG_sec_OSTC_complex)
   6 (Glc)3(GlcNAc)2(Man)9(PP-Dol)1 + PAS_chr4_0508 -> 6 Dolichyl phosphate + PAS_chr4_0508_G3M9  (endoplasmic reticulum)

14738. PAS_chr4_0508_ERNG_FLI_NG_Cwh41p_complex ER Glycan trimming I (PAS_chr4_0508_ERNG_FLI_NG_sec_Cwh41p_complex)
   6 H2O + PAS_chr4_0508_G3M9 -> 6 D-Glucose + PAS_chr4_0508_G2M9  (endoplasmic reticulum)

14739. PAS_chr4_0508_ERNG_FLII_NG_Rot2p_complex ER Glycan trimming II (PAS_chr4_0508_ERNG_FLII_NG_sec_Rot2p_complex)
   6 H2O + PAS_chr4_0508_G2M9 -> 6 D-Glucose + PAS_chr4_0508_G1M9  (endoplasmic reticulum)

14740. PAS_chr4_0508_ERNG_FLIII_NG_Rot2p_complex ER Glycan trimming III (PAS_chr4_0508_ERNG_FLIII_NG_sec_Rot2p_complex)
   6 H2O + PAS_chr4_0508_G1M9 -> 6 D-Glucose + PAS_chr4_0508_M9  (endoplasmic reticulum)

14741. PAS_chr4_0508_ERNG_FLIV_NG_Mns1p_complex ER demanosylation I (PAS_chr4_0508_ERNG_FLIV_NG_sec_Mns1p_complex)
   6 H2O + PAS_chr4_0508_M9 -> 6 D-Mannose + PAS_chr4_0508_M8  (endoplasmic reticulum)

14742. PAS_chr4_0508_M8_COPII_TransM_ERGL1B_sec_Sec12p_Sar1p_Sec23p_Sec24p_Bet1p_Bos1p_complex Pre budding complex forming for soluble proteins (PAS_chr4_0508_COPII_TransM_ERGL1B_sec_Sec12p_Sar1p_Sec23p_Sec24p_Bet1p_Bos1p_complex)
   H2O + GTP + PAS_chr4_0508_M8 -> Phosphate + H+ + GDP + PAS_chr4_0508_M8_COP_coated  (endoplasmic reticulum)

14743. PAS_chr4_0508_M8_COPII_TransM_ERGL1B_sec_Sec12p_Sar1p_Shl23p_Lst1p_Bet1p_Bos1p_complex Pre budding complex forming for soluble proteins (PAS_chr4_0508_COPII_TransM_ERGL1B_sec_Sec12p_Sar1p_Shl23p_Lst1p_Bet1p_Bos1p_complex)
   H2O + GTP + PAS_chr4_0508_M8 -> Phosphate + H+ + GDP + PAS_chr4_0508_M8_COP_coated  (endoplasmic reticulum)

14744. PAS chr4 0508 M9 ERAD misfold sec Kar2p complex (PAS_chr4_0508_misfold_ERAD_sec_Kar2p_complex)
   16 ATP + 16 H2O + PAS_chr4_0508_M9 -> 16 ADP + 16 Phosphate + 16 H+ + PAS_chr4_0508_M9_misf  (endoplasmic reticulum)

14745. PAS chr4 0508 M9 ERAD2B (PAS_chr4_0508_ERAD2B)
   PAS_chr4_0508_M9_misf -> PAS_chr4_0508_M9_misf_G1  (endoplasmic reticulum)

14746. PAS_chr4_0508_M9_ER demanosylation_s_ERAD3A_sec_Mns1p_complex (PAS_chr4_0508_ERAD3A_sec_Mns1p_complex)
   6 H2O + PAS_chr4_0508_M9_misf_G1 -> 6 D-Mannose + PAS_chr4_0508_M9_misf_G2  (endoplasmic reticulum)

14747. PAS_chr4_0508_M9_ERNG_FL_NG_Htm1p_Pdi1P complex ER demanosylation (PAS_chr4_0508_ERAD4A_sec_Mnl1p_Pdi1p_complex)
   6 H2O + PAS_chr4_0508_M9_misf_G2 -> 6 D-Mannose + PAS_chr4_0508_M9_misf_G3  (endoplasmic reticulum)

14748. PAS chr4 0508 M9 GPImisfoldII (PAS_chr4_0508_ERAD5B)
   PAS_chr4_0508_M9_misf_G3 -> PAS_chr4_0508_M9_misf_G4  (endoplasmic reticulum)

14749. PAS_chr4_0508_M9_Survaliancecplx formation of misfoled protein_Yos9p_Hrd3p_Hrd1p_Usa1p_Der1p (PAS_chr4_0508_ERADL_sec_Ubc6p_Ubc7p_Yos9p_Hrd1p_Hrd3p_Der1p_Usa1p_complex)
   PAS_chr4_0508_M9_misf_G4 -> PAS_chr4_0508_M9_misf_G5  (endoplasmic reticulum)

14750. PAS chr4 0508 M9 cycle accumulation (PAS_chr4_0508_cycle_accumulation)
   PAS_chr4_0508_M9_misf -> PAS_chr4_0508_M9_misf2  (endoplasmic reticulum)

14751. PAS chr4 0508 M9 cycle accumulation sec acc kar2p complex (PAS_chr4_0508_cycle_accumulation_sec_acc_Kar2p_complex)
   160 ATP + 160 H2O + PAS_chr4_0508_M9_misf2 -> 160 ADP + 160 Phosphate + 160 H+ + PAS_chr4_0508_M9_misfolding_acc  (endoplasmic reticulum)

14752. PAS_chr4_0514_Post_translation_PSTA_sec_RAC_complex
   PAS_chr4_0514_peptide -> PAS_chr4_0514_translocate_1  (cytoplasm)

14753. PAS_chr4_0514_Post_translation_PSTA_sec_Ssa1_Ydj1_Snl1_complex
   H2O + ATP + PAS_chr4_0514_translocate_1 -> H+ + Phosphate + ADP + PAS_chr4_0514_translocate_2  (cytoplasm)

14754. PAS_chr4_0514_Post_translation_PSTA_sec_SEC61SEC63C_complex
   PAS_chr4_0514_translocate_2 -> PAS_chr4_0514_translocate_3  (cytoplasm)

14755. PAS_chr4_0514_ERNG_NG_OSTC_complex ER N-glycosylation (PAS_chr4_0514_ERNG_NG_sec_OSTC_complex)
   2 (Glc)3(GlcNAc)2(Man)9(PP-Dol)1 + PAS_chr4_0514 -> 2 Dolichyl phosphate + PAS_chr4_0514_G3M9  (endoplasmic reticulum)

14756. PAS_chr4_0514_ERNG_FLI_NG_Cwh41p_complex ER Glycan trimming I (PAS_chr4_0514_ERNG_FLI_NG_sec_Cwh41p_complex)
   2 H2O + PAS_chr4_0514_G3M9 -> 2 D-Glucose + PAS_chr4_0514_G2M9  (endoplasmic reticulum)

14757. PAS_chr4_0514_ERNG_FLII_NG_Rot2p_complex ER Glycan trimming II (PAS_chr4_0514_ERNG_FLII_NG_sec_Rot2p_complex)
   2 H2O + PAS_chr4_0514_G2M9 -> 2 D-Glucose + PAS_chr4_0514_G1M9  (endoplasmic reticulum)

14758. PAS_chr4_0514_ERNG_FLIII_NG_Rot2p_complex ER Glycan trimming III (PAS_chr4_0514_ERNG_FLIII_NG_sec_Rot2p_complex)
   2 H2O + PAS_chr4_0514_G1M9 -> 2 D-Glucose + PAS_chr4_0514_M9  (endoplasmic reticulum)

14759. PAS_chr4_0514_ERNG_FLIV_NG_Mns1p_complex ER demanosylation I (PAS_chr4_0514_ERNG_FLIV_NG_sec_Mns1p_complex)
   2 H2O + PAS_chr4_0514_M9 -> 2 D-Mannose + PAS_chr4_0514_M8  (endoplasmic reticulum)

14760. PAS_chr4_0514_M8_COPII_TransM_ERGL1B_sec_Sec12p_Sar1p_Sec23p_Sec24p_Bet1p_Bos1p_complex Pre budding complex forming for soluble proteins (PAS_chr4_0514_COPII_TransM_ERGL1B_sec_Sec12p_Sar1p_Sec23p_Sec24p_Bet1p_Bos1p_complex)
   H2O + GTP + PAS_chr4_0514_M8 -> Phosphate + H+ + GDP + PAS_chr4_0514_M8_COP_coated  (endoplasmic reticulum)

14761. PAS_chr4_0514_M8_COPII_TransM_ERGL1B_sec_Sec12p_Sar1p_Shl23p_Lst1p_Bet1p_Bos1p_complex Pre budding complex forming for soluble proteins (PAS_chr4_0514_COPII_TransM_ERGL1B_sec_Sec12p_Sar1p_Shl23p_Lst1p_Bet1p_Bos1p_complex)
   H2O + GTP + PAS_chr4_0514_M8 -> Phosphate + H+ + GDP + PAS_chr4_0514_M8_COP_coated  (endoplasmic reticulum)

14762. PAS chr4 0514 M9 ERAD misfold sec Kar2p complex (PAS_chr4_0514_misfold_ERAD_sec_Kar2p_complex)
   13 ATP + 13 H2O + PAS_chr4_0514_M9 -> 13 ADP + 13 Phosphate + 13 H+ + PAS_chr4_0514_M9_misf  (endoplasmic reticulum)

14763. PAS chr4 0514 M9 ERAD2B (PAS_chr4_0514_ERAD2B)
   PAS_chr4_0514_M9_misf -> PAS_chr4_0514_M9_misf_G1  (endoplasmic reticulum)

14764. PAS_chr4_0514_M9_ER demanosylation_s_ERAD3A_sec_Mns1p_complex (PAS_chr4_0514_ERAD3A_sec_Mns1p_complex)
   2 H2O + PAS_chr4_0514_M9_misf_G1 -> 2 D-Mannose + PAS_chr4_0514_M9_misf_G2  (endoplasmic reticulum)

14765. PAS_chr4_0514_M9_ERNG_FL_NG_Htm1p_Pdi1P complex ER demanosylation (PAS_chr4_0514_ERAD4A_sec_Mnl1p_Pdi1p_complex)
   2 H2O + PAS_chr4_0514_M9_misf_G2 -> 2 D-Mannose + PAS_chr4_0514_M9_misf_G3  (endoplasmic reticulum)

14766. PAS chr4 0514 M9 GPImisfoldII (PAS_chr4_0514_ERAD5B)
   PAS_chr4_0514_M9_misf_G3 -> PAS_chr4_0514_M9_misf_G4  (endoplasmic reticulum)

14767. PAS_chr4_0514_M9_Survaliancecplx formation of misfoled protein_Yos9p_Hrd3p_Hrd1p_Usa1p_Der1p (PAS_chr4_0514_ERADL_sec_Ubc6p_Ubc7p_Yos9p_Hrd1p_Hrd3p_Der1p_Usa1p_complex)
   PAS_chr4_0514_M9_misf_G4 -> PAS_chr4_0514_M9_misf_G5  (endoplasmic reticulum)

14768. PAS chr4 0514 M9 cycle accumulation (PAS_chr4_0514_cycle_accumulation)
   PAS_chr4_0514_M9_misf -> PAS_chr4_0514_M9_misf2  (endoplasmic reticulum)

14769. PAS chr4 0514 M9 cycle accumulation sec acc kar2p complex (PAS_chr4_0514_cycle_accumulation_sec_acc_Kar2p_complex)
   130 ATP + 130 H2O + PAS_chr4_0514_M9_misf2 -> 130 ADP + 130 Phosphate + 130 H+ + PAS_chr4_0514_M9_misfolding_acc  (endoplasmic reticulum)

14770. PAS_chr4_0522 folding into c (PAS_chr4_0522_folding_c)
   PAS_chr4_0522_peptide -> PAS_chr4_0522_folding  (cytoplasm)

14771. PAS_chr4_0522 Misfolding (PAS_chr4_0522_misfold_c)
   PAS_chr4_0522_folding -> PAS_chr4_0522_misfolding  (cytoplasm)

14772. PAS_chr4_0522 Misfolding (PAS_chr4_0522_degradation_misfolding_c)
   PAS_chr4_0522_misfolding -> PAS_chr4_0522_subunit  (cytoplasm)

14773. r_PAS_chr4_0522_subunit_degradation
   525 H2O + 525 ATP + PAS_chr4_0522_subunit -> 525 H+ + 525 Phosphate + 17 L-Glutamine + 34 L-Glutamate + 525 ADP + 9 L-Methionine + 22 L-Serine + 31 L-Alanine + 20 L-Aspartate + 23 Glycine + 19 L-Asparagine + 11 L-Arginine + L-Tryptophan + 15 L-Phenylalanine + 42 L-Lysine + 17 L-Tyrosine + 17 L-Threonine + 3 L-Cysteine + 40 L-Leucine + 7 L-Histidine + 31 L-Valine + 27 L-Proline + 19 L-Isoleucine  (cytoplasm)

14774. PAS_chr4_0544 signal peptide recognition (PAS_chr4_0544_co_translation_TC_sec_SRPC_complex)
   PAS_chr4_0544_peptide -> PAS_chr4_0544_translocate_1  (cytoplasm)

14775. PAS_chr4_0544 signal peptide recognition (PAS_chr4_0544_co_translation_TC_sec_SRC_complex)
   PAS_chr4_0544_translocate_1 -> PAS_chr4_0544_translocate_2  (cytoplasm)

14776. Biding of PAS_chr4_0544-SRPC-SRC to the translocator SEC61C SRCPC and SRC dissociation (PAS_chr4_0544_co_translation_TC_sec_SEC61C_complex)
   2 H2O + 2 GTP + PAS_chr4_0544_translocate_2 -> H+ + 2 Phosphate + 2 GDP + PAS_chr4_0544_translocate_3  (cytoplasm)

14777. Biding of PAS_chr4_0544-SRPC-SRC to the translocator SEC61C alternative SRCPC and SRC dissociation (PAS_chr4_0544_co_translation_TC_sec_SSH1C_complex)
   2 H2O + 2 GTP + PAS_chr4_0544_translocate_2 -> H+ + 2 Phosphate + 2 GDP + PAS_chr4_0544_translocate_3  (cytoplasm)

14778. PAS_chr4_0544_ERNG_NG_OSTC_complex ER N-glycosylation (PAS_chr4_0544_ERNG_NG_sec_OSTC_complex)
   (Glc)3(GlcNAc)2(Man)9(PP-Dol)1 + PAS_chr4_0544 -> Dolichyl phosphate + PAS_chr4_0544_G3M9  (endoplasmic reticulum)

14779. PAS_chr4_0544_ERNG_FLI_NG_Cwh41p_complex ER Glycan trimming I (PAS_chr4_0544_ERNG_FLI_NG_sec_Cwh41p_complex)
   H2O + PAS_chr4_0544_G3M9 -> D-Glucose + PAS_chr4_0544_G2M9  (endoplasmic reticulum)

14780. PAS_chr4_0544_ERNG_FLII_NG_Rot2p_complex ER Glycan trimming II (PAS_chr4_0544_ERNG_FLII_NG_sec_Rot2p_complex)
   H2O + PAS_chr4_0544_G2M9 -> D-Glucose + PAS_chr4_0544_G1M9  (endoplasmic reticulum)

14781. PAS_chr4_0544_ERNG_FLIII_NG_Rot2p_complex ER Glycan trimming III (PAS_chr4_0544_ERNG_FLIII_NG_sec_Rot2p_complex)
   H2O + PAS_chr4_0544_G1M9 -> D-Glucose + PAS_chr4_0544_M9  (endoplasmic reticulum)

14782. PAS_chr4_0544_ERNG_FLIV_NG_Mns1p_complex ER demanosylation I (PAS_chr4_0544_ERNG_FLIV_NG_sec_Mns1p_complex)
   H2O + PAS_chr4_0544_M9 -> D-Mannose + PAS_chr4_0544_M8  (endoplasmic reticulum)

14783. PAS_chr4_0544_M8_COPII_TransM_ERGL1B_sec_Sec12p_Sar1p_Sec23p_Sec24p_Bet1p_Bos1p_complex Pre budding complex forming for soluble proteins (PAS_chr4_0544_COPII_TransM_ERGL1B_sec_Sec12p_Sar1p_Sec23p_Sec24p_Bet1p_Bos1p_complex)
   H2O + GTP + PAS_chr4_0544_M8 -> Phosphate + H+ + GDP + PAS_chr4_0544_M8_COP_coated  (endoplasmic reticulum)

14784. PAS_chr4_0544_M8_COPII_TransM_ERGL1B_sec_Sec12p_Sar1p_Shl23p_Lst1p_Bet1p_Bos1p_complex Pre budding complex forming for soluble proteins (PAS_chr4_0544_COPII_TransM_ERGL1B_sec_Sec12p_Sar1p_Shl23p_Lst1p_Bet1p_Bos1p_complex)
   H2O + GTP + PAS_chr4_0544_M8 -> Phosphate + H+ + GDP + PAS_chr4_0544_M8_COP_coated  (endoplasmic reticulum)

14785. PAS chr4 0544 M9 ERAD misfold sec Kar2p complex (PAS_chr4_0544_misfold_ERAD_sec_Kar2p_complex)
   13 ATP + 13 H2O + PAS_chr4_0544_M9 -> 13 ADP + 13 Phosphate + 13 H+ + PAS_chr4_0544_M9_misf  (endoplasmic reticulum)

14786. PAS chr4 0544 M9 ERAD2B (PAS_chr4_0544_ERAD2B)
   PAS_chr4_0544_M9_misf -> PAS_chr4_0544_M9_misf_G1  (endoplasmic reticulum)

14787. PAS_chr4_0544_M9_ER demanosylation_s_ERAD3A_sec_Mns1p_complex (PAS_chr4_0544_ERAD3A_sec_Mns1p_complex)
   H2O + PAS_chr4_0544_M9_misf_G1 -> D-Mannose + PAS_chr4_0544_M9_misf_G2  (endoplasmic reticulum)

14788. PAS_chr4_0544_M9_ERNG_FL_NG_Htm1p_Pdi1P complex ER demanosylation (PAS_chr4_0544_ERAD4A_sec_Mnl1p_Pdi1p_complex)
   H2O + PAS_chr4_0544_M9_misf_G2 -> D-Mannose + PAS_chr4_0544_M9_misf_G3  (endoplasmic reticulum)

14789. PAS chr4 0544 M9 GPImisfoldII (PAS_chr4_0544_ERAD5B)
   PAS_chr4_0544_M9_misf_G3 -> PAS_chr4_0544_M9_misf_G4  (endoplasmic reticulum)

14790. PAS chr4 0544 M9 sec Ubc6p Ubc7p Hrd1p Hrd3p Der1p complex (PAS_chr4_0544_ERADM_sec_Ubc6p_Ubc7p_Hrd1p_Hrd3p_Der1p_complex)
   PAS_chr4_0544_M9_misf_G4 -> PAS_chr4_0544_M9_misf_G5  (endoplasmic reticulum)

14791. PAS chr4 0544 M9 ERADM2 sec Ubc6p Ubc7p Doa10p complex (PAS_chr4_0544_ERADM2_sec_Ubc6p_Ubc7p_Doa10p_complex)
   PAS_chr4_0544_M9_misf_G4 -> PAS_chr4_0544_M9_misf_G5  (endoplasmic reticulum)

14792. PAS chr4 0544 M9 cycle accumulation (PAS_chr4_0544_cycle_accumulation)
   PAS_chr4_0544_M9_misf -> PAS_chr4_0544_M9_misf2  (endoplasmic reticulum)

14793. PAS chr4 0544 M9 cycle accumulation sec acc kar2p complex (PAS_chr4_0544_cycle_accumulation_sec_acc_Kar2p_complex)
   130 ATP + 130 H2O + PAS_chr4_0544_M9_misf2 -> 130 ADP + 130 Phosphate + 130 H+ + PAS_chr4_0544_M9_misfolding_acc  (endoplasmic reticulum)

14794. PAS_chr4_0550 folding into c (PAS_chr4_0550_folding_c)
   PAS_chr4_0550_peptide -> PAS_chr4_0550_folding  (cytoplasm)

14795. PAS_chr4_0550 Misfolding (PAS_chr4_0550_misfold_c)
   PAS_chr4_0550_folding -> PAS_chr4_0550_misfolding  (cytoplasm)

14796. PAS_chr4_0550 Misfolding (PAS_chr4_0550_degradation_misfolding_c)
   PAS_chr4_0550_misfolding -> PAS_chr4_0550_subunit  (cytoplasm)

14797. r_PAS_chr4_0550_subunit_degradation
   426 H2O + 426 ATP + PAS_chr4_0550_subunit -> 426 H+ + 426 Phosphate + 4 L-Glutamine + 27 L-Glutamate + 426 ADP + 3 L-Methionine + 25 L-Serine + 23 L-Alanine + 18 L-Aspartate + 23 Glycine + 18 L-Asparagine + 16 L-Arginine + 2 L-Tryptophan + 12 L-Phenylalanine + 23 L-Lysine + 9 L-Tyrosine + 15 L-Threonine + 3 L-Cysteine + 34 L-Leucine + 5 L-Histidine + 23 L-Valine + 18 L-Proline + 28 L-Isoleucine  (cytoplasm)

14798. PAS_chr4_0576 folding into c (PAS_chr4_0576_folding_c)
   PAS_chr4_0576_peptide -> PAS_chr4_0576_folding  (cytoplasm)

14799. PAS_chr4_0576 Misfolding (PAS_chr4_0576_misfold_c)
   PAS_chr4_0576_folding -> PAS_chr4_0576_misfolding  (cytoplasm)

14800. PAS_chr4_0576 Misfolding (PAS_chr4_0576_degradation_misfolding_c)
   PAS_chr4_0576_misfolding -> PAS_chr4_0576_subunit  (cytoplasm)

14801. r_PAS_chr4_0576_subunit_degradation
   465 H2O + 465 ATP + PAS_chr4_0576_subunit -> 465 H+ + 465 Phosphate + 5 L-Glutamine + 21 L-Glutamate + 465 ADP + 7 L-Methionine + 17 L-Serine + 25 L-Alanine + 24 L-Aspartate + 40 Glycine + 11 L-Asparagine + 11 L-Arginine + 9 L-Tryptophan + 16 L-Phenylalanine + 28 L-Lysine + 12 L-Tyrosine + 22 L-Threonine + 12 L-Cysteine + 23 L-Leucine + 13 L-Histidine + 24 L-Valine + 17 L-Proline + 22 L-Isoleucine  (cytoplasm)

14802. PAS_chr4_0578 folding into c (PAS_chr4_0578_folding_c)
   PAS_chr4_0578_peptide -> PAS_chr4_0578_folding  (cytoplasm)

14803. PAS_chr4_0578 Misfolding (PAS_chr4_0578_misfold_c)
   PAS_chr4_0578_folding -> PAS_chr4_0578_misfolding  (cytoplasm)

14804. PAS_chr4_0578 Misfolding (PAS_chr4_0578_degradation_misfolding_c)
   PAS_chr4_0578_misfolding -> PAS_chr4_0578_subunit  (cytoplasm)

14805. r_PAS_chr4_0578_subunit_degradation
   391 H2O + 391 ATP + PAS_chr4_0578_subunit -> 391 H+ + 391 Phosphate + 11 L-Glutamine + 22 L-Glutamate + 391 ADP + 6 L-Methionine + 25 L-Serine + 14 L-Alanine + 19 L-Aspartate + 21 Glycine + 19 L-Asparagine + 12 L-Arginine + 3 L-Tryptophan + 8 L-Phenylalanine + 16 L-Lysine + 3 L-Tyrosine + 15 L-Threonine + 8 L-Cysteine + 26 L-Leucine + 8 L-Histidine + 27 L-Valine + 19 L-Proline + 20 L-Isoleucine  (cytoplasm)

14806. PAS_chr4_0579_Post_translation_PSTA_sec_RAC_complex
   PAS_chr4_0579_peptide -> PAS_chr4_0579_translocate_1  (cytoplasm)

14807. PAS_chr4_0579_Post_translation_PSTA_sec_Ssa1_Ydj1_Snl1_complex
   H2O + ATP + PAS_chr4_0579_translocate_1 -> H+ + Phosphate + ADP + PAS_chr4_0579_translocate_2  (cytoplasm)

14808. PAS_chr4_0579_Post_translation_PSTA_sec_SEC61SEC63C_complex
   PAS_chr4_0579_translocate_2 -> PAS_chr4_0579_translocate_3  (cytoplasm)

14809. PAS_chr4_0579_ERNG_NG_OSTC_complex ER N-glycosylation (PAS_chr4_0579_ERNG_NG_sec_OSTC_complex)
   (Glc)3(GlcNAc)2(Man)9(PP-Dol)1 + PAS_chr4_0579 -> Dolichyl phosphate + PAS_chr4_0579_G3M9  (endoplasmic reticulum)

14810. PAS_chr4_0579_ERNG_FLI_NG_Cwh41p_complex ER Glycan trimming I (PAS_chr4_0579_ERNG_FLI_NG_sec_Cwh41p_complex)
   H2O + PAS_chr4_0579_G3M9 -> D-Glucose + PAS_chr4_0579_G2M9  (endoplasmic reticulum)

14811. PAS_chr4_0579_ERNG_FLII_NG_Rot2p_complex ER Glycan trimming II (PAS_chr4_0579_ERNG_FLII_NG_sec_Rot2p_complex)
   H2O + PAS_chr4_0579_G2M9 -> D-Glucose + PAS_chr4_0579_G1M9  (endoplasmic reticulum)

14812. PAS_chr4_0579_ERNG_FLIII_NG_Rot2p_complex ER Glycan trimming III (PAS_chr4_0579_ERNG_FLIII_NG_sec_Rot2p_complex)
   H2O + PAS_chr4_0579_G1M9 -> D-Glucose + PAS_chr4_0579_M9  (endoplasmic reticulum)

14813. PAS_chr4_0579_ERNG_FLIV_NG_Mns1p_complex ER demanosylation I (PAS_chr4_0579_ERNG_FLIV_NG_sec_Mns1p_complex)
   H2O + PAS_chr4_0579_M9 -> D-Mannose + PAS_chr4_0579_M8  (endoplasmic reticulum)

14814. PAS_chr4_0579_M8_s_COPII_normal_ERGL1A_sec_Sec12p_Sar1p_Sec23p_Sec24p_Erv29p_Bet1p_Bos1p_complex Pre budding complex forming for soluble proteins (PAS_chr4_0579_COPII_normal_ERGL1A_sec_Sec12p_Sar1p_Sec23p_Sec24p_Erv29p_Bet1p_Bos1p_complex)
   H2O + GTP + PAS_chr4_0579_M8 -> Phosphate + H+ + GDP + PAS_chr4_0579_M8_COP_coated  (endoplasmic reticulum)

14815. PAS_chr4_0579_M8_s_COPII_normal_ERGL1A_sec_Sec12p_Sar1p_Shl23p_Lst1p_Erv29p_Bet1p_Bos1p_complex Pre budding complex forming for soluble proteins (PAS_chr4_0579_COPII_normal_ERGL1A_sec_Sec12p_Sar1p_Shl23p_Lst1p_Erv29p_Bet1p_Bos1p_complex)
   H2O + GTP + PAS_chr4_0579_M8 -> Phosphate + H+ + GDP + PAS_chr4_0579_M8_COP_coated  (endoplasmic reticulum)

14816. PAS chr4 0579 M9 ERAD misfold sec Kar2p complex (PAS_chr4_0579_misfold_ERAD_sec_Kar2p_complex)
   14 ATP + 14 H2O + PAS_chr4_0579_M9 -> 14 ADP + 14 Phosphate + 14 H+ + PAS_chr4_0579_M9_misf  (endoplasmic reticulum)

14817. PAS chr4 0579 M9 ERAD2B (PAS_chr4_0579_ERAD2B)
   PAS_chr4_0579_M9_misf -> PAS_chr4_0579_M9_misf_G1  (endoplasmic reticulum)

14818. PAS_chr4_0579_M9_ER demanosylation_s_ERAD3A_sec_Mns1p_complex (PAS_chr4_0579_ERAD3A_sec_Mns1p_complex)
   H2O + PAS_chr4_0579_M9_misf_G1 -> D-Mannose + PAS_chr4_0579_M9_misf_G2  (endoplasmic reticulum)

14819. PAS_chr4_0579_M9_ERNG_FL_NG_Htm1p_Pdi1P complex ER demanosylation (PAS_chr4_0579_ERAD4A_sec_Mnl1p_Pdi1p_complex)
   H2O + PAS_chr4_0579_M9_misf_G2 -> D-Mannose + PAS_chr4_0579_M9_misf_G3  (endoplasmic reticulum)

14820. PAS chr4 0579 M9 GPImisfoldII (PAS_chr4_0579_ERAD5B)
   PAS_chr4_0579_M9_misf_G3 -> PAS_chr4_0579_M9_misf_G4  (endoplasmic reticulum)

14821. PAS_chr4_0579_M9_Survaliancecplx formation of misfoled protein_Yos9p_Hrd3p_Hrd1p_Usa1p_Der1p (PAS_chr4_0579_ERADL_sec_Ubc6p_Ubc7p_Yos9p_Hrd1p_Hrd3p_Der1p_Usa1p_complex)
   PAS_chr4_0579_M9_misf_G4 -> PAS_chr4_0579_M9_misf_G5  (endoplasmic reticulum)

14822. PAS chr4 0579 M9 cycle accumulation (PAS_chr4_0579_cycle_accumulation)
   PAS_chr4_0579_M9_misf -> PAS_chr4_0579_M9_misf2  (endoplasmic reticulum)

14823. PAS chr4 0579 M9 cycle accumulation sec acc kar2p complex (PAS_chr4_0579_cycle_accumulation_sec_acc_Kar2p_complex)
   140 ATP + 140 H2O + PAS_chr4_0579_M9_misf2 -> 140 ADP + 140 Phosphate + 140 H+ + PAS_chr4_0579_M9_misfolding_acc  (endoplasmic reticulum)

14824. PAS_chr4_0593 folding into c (PAS_chr4_0593_folding_c)
   PAS_chr4_0593_peptide -> PAS_chr4_0593_folding  (cytoplasm)

14825. PAS_chr4_0593 Misfolding (PAS_chr4_0593_misfold_c)
   PAS_chr4_0593_folding -> PAS_chr4_0593_misfolding  (cytoplasm)

14826. PAS_chr4_0593 Misfolding (PAS_chr4_0593_degradation_misfolding_c)
   PAS_chr4_0593_misfolding -> PAS_chr4_0593_subunit  (cytoplasm)